One subsystem of 449673.7 (emmamglass/ProbioticsAndWomensHealth), a genome-scale metabolic model of Bacteroides stercoris ATCC 43183: 19 reactions and 25 genes.
The model file names no subsystems; reactions are grouped by the subsystem or pathway that their identifiers have in BiGG, VMH, KEGG or MetaCyc, so a group may be only a fragment of its pathway.
The model names genes by KEGG entries, such as bhl:Bache_1256. These are probably homologs, not this organism's own genes.

reaction | equation | compartment | EC | gene rule | PMID
CTP:phosphatidate cytidyltransferase | 1,2-diacyl-sn-glycerol 3-phosphate + CTP ⇌ CDP-diacylglycerol + PPi | cytosol | 2.7.7.41 | bhl:Bache_1256 | -
CDPdiacylglycerol:sn-glycerol-3-phosphate 3-phosphatidyltransferase | Glycerol-3-phosphate + CDP-diacylglycerol ⇌ CMP + Phosphatidylglycerophosphate + H+ | cytosol | 2.7.8.5 | bun:Bun01g_21020 | -
Phosphatidylglycerophosphate phosphohydrolase | H2O + Phosphatidylglycerophosphate ⇌ Phosphatidylglycerol + Phosphate | cytosol | 3.1.3.27 | pit:PIN17_A0288 or bun:Bun01g_21000 | -
cardiolipin synthase | 2 Phosphatidylglycerol ⇌ Glycerol + Cardiolipin | cytosol | 2.7.8.- | bun:Bun01g_37500 or bun:Bun01g_15220 or abas:ACPOL_6827 or xph:XppCFBP6546_13635 | -
L-2-Lysophosphatidylethanolamine aldehydohydrolase | L-1-Lysophosphatidylethanolamine + H2O ⇌ Carboxylic acid + H+ + Glycerophosphoethanolamine | cytosol | 3.1.1.5 | aym:YM304_37040 or dal:Dalk_2094 | -
1-Acyl-sn-glycero-3-phosphoethanolamine aldehydohydrolase | L-2-Lysophosphatidylethanolamine + H2O ⇌ Carboxylic acid + H+ + Glycerophosphoethanolamine | cytosol | 3.1.1.5 | aym:YM304_37040 or dal:Dalk_2094 | -
2-Lysophosphatidylcholine Acylhydrolase | 2-Lysolecithin + H2O ⇌ Carboxylic acid + H+ + Glycerophosphocholine | cytosol | 3.1.1.5 | aym:YM304_37040 or dal:Dalk_2094 | -
Sn-Glycero-3-Phosphocholine Glycerophosphohydrolase | Glycerophosphocholine + H2O → Choline + H+ + Glycerol-3-phosphate | cytosol | 3.1.4.2, 3.1.4.46 | euz:DVS28_a5011 or bcel:BcellWH2_05260 or boa:Bovatus_03411 or bcae:A4V03_00545 or bcel:BcellWH2_02985 or buy:D8S85_10430 or plp:Ple7327_1998 or bun:Bun01g_35450 | -
RXN-6841 | FAD + Glycerol-3-phosphate ⇌ Glycerone-phosphate + FADH2 | cytosol | 1.1.5.3, 1.1.99.5 | bvs:BARVI_09300 or bvs:BARVI_09305 or bvs:BARVI_09310 | -
1.1.1.8-RXN | NAD + Glycerol-3-phosphate ⇌ NADH + H+ + Glycerone-phosphate | cytosol | 1.1.1.8, 1.1.1.94 | bun:Bun01g_37950 | -
Glycerol-3-Phosphate Dehydrogenase (Nad(P)+)-(Nadp) | NADP + Glycerol-3-phosphate ⇌ NADPH + H+ + Glycerone-phosphate | cytosol | 1.1.1.94 | bun:Bun01g_37950 | -
Sn-Glycerol-1-Phosphate:Nad 2-Oxidoreductase | DL-Glyceryl 1-phosphate + NAD ⇌ NADH + H+ + Glycerone-phosphate | cytosol | 1.1.1.261 | bcae:A4V03_00550 | -
Sn-Glycerol-1-Phosphate:Nadp 2-Oxidoreductase | NADP + DL-Glyceryl 1-phosphate ⇌ NADPH + H+ + Glycerone-phosphate | cytosol | 1.1.1.261 | bcae:A4V03_00550 | -
2-Acyl-sn-glycero-3-phosphocholine acylhydrolase | 3-Lysolecithin + H2O ⇌ Fatty acid + H+ + Glycerophosphocholine | cytosol | 3.1.1.5 | aym:YM304_37040 or dal:Dalk_2094 | -
Glycerophosphodiester phosphodiesterase (Glycerophosphoethanolamine) | Glycerophosphoethanolamine + H2O → Aminoethanol + H+ + Glycerol-3-phosphate | cytosol | 3.1.4.2, 3.1.4.46 | euz:DVS28_a5011 or bcel:BcellWH2_05260 or boa:Bovatus_03411 or bcae:A4V03_00545 or bcel:BcellWH2_02985 or buy:D8S85_10430 or plp:Ple7327_1998 or bun:Bun01g_35450 | -
Phsophatidyl-L-serine carboxy-lyase | H+ + ps_BS ⇌ CO2 + Phosphatidylethanolamine | cytosol | 4.1.1.65 | bun:Bun01g_14940 | -
S-Adenosyl-L-methionine:phosphatidylethanolamine N-methyltransferase | Phosphatidylethanolamine + S-Adenosyl-L-methionine ⇌ Phosphatidyl-N-methylethanolamine + S-Adenosyl-homocysteine + H+ | cytosol | 2.1.1.17 | mesp:C1M53_08575 | -
S-Adenosyl-L-Methionine:Phosphatidyl-N-Dimethylethanolamine N-Methyltransferase | Phosphatidyl-N-dimethylethanolamine + S-Adenosyl-L-methionine ⇌ Lecithin + S-Adenosyl-homocysteine + H+ | cytosol | 2.1.1.71 | mesp:C1M53_08575 | -
Phosphatidyl-N-Methylethanolamine N-Methyltransferase | S-Adenosyl-L-methionine + Phosphatidyl-N-methylethanolamine ⇌ S-Adenosyl-homocysteine + H+ + Phosphatidyl-N-dimethylethanolamine | cytosol | 2.1.1.71 | mesp:C1M53_08575 | -

Subsystem: Glycerophospholipid metabolism